Metabolic pathways - Methanomicrobium antiquum (part 2 of 4)
KEGG pathway manq01100
Organism: Methanomicrobium antiquum (Prokaryotes > Archaea > Methanobacteriota > Methanomicrobium)
Projected from a reference pathway through KEGG orthologs, so not all of it need apply to this organism.

[C10-C20 isoprenoid biosynthesis, bacteria (module M00364, complete in this genome)]
Step 3: trans,trans-Farnesyl diphosphate + Isopentenyl diphosphate <=> Geranylgeranyl diphosphate. trans,trans-Farnesyl diphosphate + Isopentenyl diphosphate <=> Diphosphate + Geranylgeranyl diphosphate (R02061, EC 2.5.1.29). Catalysed by geranylgeranyl diphosphate synthase, type I: L1994_07770.

[Pentose phosphate pathway, archaea, fructose-6P => ribose-5P (module M00580, complete in this genome)]
Step 1: D-Fructose 6-phosphate <=> D-arabino-Hex-3-ulose 6-phosphate. D-arabino-Hex-3-ulose 6-phosphate <=> D-Fructose 6-phosphate (R05339, EC 5.3.1.27). Catalysed by 6-phospho-3-hexuloisomerase: hxlB (L1994_04215), hxlB (L1994_10205); 3-hexulose-6-phosphate synthase / 6-phospho-3-hexuloisomerase: L1994_08160.
Step 2: D-arabino-Hex-3-ulose 6-phosphate <=> D-Ribulose 5-phosphate. D-Ribulose 5-phosphate + Formaldehyde <=> D-arabino-Hex-3-ulose 6-phosphate (R05338, EC 4.1.2.43). Catalysed by bifunctional enzyme Fae/Hps: L1994_03250; 3-hexulose-6-phosphate synthase / 6-phospho-3-hexuloisomerase: L1994_08160.
Step 3: D-Ribulose 5-phosphate <=> D-Ribose 5-phosphate. D-Ribose 5-phosphate <=> D-Ribulose 5-phosphate (R01056, EC 5.3.1.6). Catalysed by ribose 5-phosphate isomerase A: rpiA (L1994_07790).

[Pyruvate oxidation, pyruvate => acetyl-CoA (module M00307, complete in this genome)]
Step 1: Pyruvate + Thiamin diphosphate => 2-(alpha-Hydroxyethyl)thiamine diphosphate. Pyruvate + Thiamin diphosphate <=> 2-(alpha-Hydroxyethyl)thiamine diphosphate + CO2 (R00014, EC 2.2.1.6). Catalysed by acetolactate synthase I/II/III large subunit: L1994_04530, ilvB; acetolactate synthase I/III small subunit: ilvN.
Step 2: 2-(alpha-Hydroxyethyl)thiamine diphosphate + Enzyme N6-(lipoyl)lysine => [Dihydrolipoyllysine-residue acetyltransferase] S-acetyldihydrolipoyllysine + Thiamin diphosphate. Reaction R03270. No gene is listed for this step.
Step 3: [Dihydrolipoyllysine-residue acetyltransferase] S-acetyldihydrolipoyllysine => Acetyl-CoA + Enzyme N6-(dihydrolipoyl)lysine. Reaction R02569. No gene is listed for this step.
  Alternative to steps 1-3: Pyruvate <=> Acetyl-CoA. Pyruvate + CoA + NAD+ <=> Acetyl-CoA + CO2 + NADH + H+ (R00209, EC 1.2.1.104). Catalysed by dihydrolipoyl dehydrogenase: L1994_00190. Alternatively: Reaction R01196 (porA, L1994_00450, L1994_08595, L1994_00440, L1994_08580, L1994_00435, L1994_08585, L1994_02510, L1994_02515), as in step 1 of module M00620.
Step 4: Enzyme N6-(dihydrolipoyl)lysine <=> Enzyme N6-(lipoyl)lysine. Enzyme N6-(dihydrolipoyl)lysine + NAD+ <=> Enzyme N6-(lipoyl)lysine + NADH + H+ (R07618, EC 1.8.1.4). Catalysed by dihydrolipoyl dehydrogenase: L1994_00190.

[Arginine biosynthesis, ornithine => arginine (module M00844, complete in this genome)]
Step 1: Carbamoyl phosphate + L-Ornithine <=> L-Citrulline. Carbamoyl phosphate + L-Ornithine <=> Orthophosphate + L-Citrulline (R01398, EC 2.1.3.3). Catalysed by ornithine carbamoyltransferase: argF (L1994_06205).
Step 2: L-Citrulline + L-Aspartate <=> N-(L-Arginino)succinate. ATP + L-Citrulline + L-Aspartate <=> AMP + Diphosphate + N-(L-Arginino)succinate (R01954, EC 6.3.4.5). Catalysed by argininosuccinate synthase: L1994_04240.
Step 3: N-(L-Arginino)succinate <=> L-Arginine + Fumarate. N-(L-Arginino)succinate <=> Fumarate + L-Arginine (R01086, EC 4.3.2.1). Catalysed by argininosuccinate lyase: argH (L1994_02465).

[GDP-Man biosynthesis, Fru-6P => GDP-Man (module M01000, complete in this genome)]
Step 1: D-Fructose 6-phosphate <=> D-Mannose 6-phosphate. D-Mannose 6-phosphate <=> D-Fructose 6-phosphate (R00772, EC 5.3.1.8). Catalysed by mannose-1-phosphate guanylyltransferase / mannose-6-phosphate isomerase: L1994_06910.
Step 2: D-Mannose 6-phosphate <=> D-Mannose 1-phosphate (R01818, EC 5.4.2.8). Catalysed by phosphomannomutase / phosphoglucomutase: glmM (L1994_03920).
Step 3: D-Mannose 1-phosphate <=> GDP-mannose. GTP + D-Mannose 1-phosphate <=> Diphosphate + GDP-mannose (R00885, EC 2.7.7.13). Catalysed by mannose-1-phosphate guanylyltransferase: L1994_04115, L1994_11745; mannose-1-phosphate guanylyltransferase / mannose-6-phosphate isomerase: L1994_06910.

[GDP-D-Rha biosynthesis, GDP-Man => GDP-D-Rha (module M01018, complete in this genome)]
Step 1: GDP-mannose <=> GDP-4-dehydro-6-deoxy-D-mannose. GDP-mannose <=> GDP-4-dehydro-6-deoxy-D-mannose + H2O (R00888, EC 4.2.1.47). Catalysed by GDPmannose 4,6-dehydratase: gmd (L1994_01615), gmd (L1994_11645).
Step 2: GDP-4-dehydro-6-deoxy-D-mannose <=> GDP-6-deoxy-D-mannose. GDP-6-deoxy-D-mannose + NAD+ <=> GDP-4-dehydro-6-deoxy-D-mannose + NADH + H+ (R03397, EC 1.1.1.281). Catalysed by GDP-4-dehydro-6-deoxy-D-mannose reductase: L1994_11640. Alternatively: GDP-6-deoxy-D-mannose + NADP+ <=> GDP-4-dehydro-6-deoxy-D-mannose + NADPH + H+ (R03399, EC 1.1.1.281). Catalysed by GDP-4-dehydro-6-deoxy-D-mannose reductase: L1994_11640.

[Cysteine biosynthesis, serine => cysteine (module M00021, complete in this genome)]
Step 1: L-Serine <=> O-Acetyl-L-serine. L-Serine + Acetyl-CoA <=> O-Acetyl-L-serine + CoA (R00586, EC 2.3.1.30). Catalysed by serine O-acetyltransferase: cysE (L1994_02175).
Step 2: O-Acetyl-L-serine + Hydrogen sulfide <=> L-Cysteine. O-Acetyl-L-serine + Hydrogen sulfide <=> L-Cysteine + Acetate (R00897, EC 2.5.1.47). Catalysed by cysteine synthase: cysK (L1994_02180).

[UDP-ManNAcA biosynthesis, UDP-GlcNAc => UDP-ManNAcA (module M01014, complete in this genome)]
Step 1: UDP-N-acetyl-alpha-D-glucosamine <=> UDP-N-acetyl-D-mannosamine (R00420, EC 5.1.3.14). Catalysed by UDP-N-acetylglucosamine 2-epimerase (non-hydrolysing): wecB (L1994_03100), L1994_03180.
Step 2: UDP-N-acetyl-D-mannosamine <=> UDP-N-acetyl-D-mannosaminouronate. UDP-N-acetyl-D-mannosamine + 2 NAD+ + H2O <=> UDP-N-acetyl-D-mannosaminouronate + 2 NADH + 2 H+ (R03317, EC 1.1.1.336). Catalysed by UDP-N-acetyl-D-mannosaminuronic acid dehydrogenase: L1994_03185.

[2-Oxocarboxylic acid chain extension, 2-oxoglutarate => 2-oxoadipate => 2-oxopimelate => 2-oxosuberate (module M00608, partly present)]
Step 1: 2-Oxoglutarate + Acetyl-CoA <=> (R)-2-Hydroxybutane-1,2,4-tricarboxylate. Acetyl-CoA + H2O + 2-Oxoglutarate <=> (R)-2-Hydroxybutane-1,2,4-tricarboxylate + CoA (R00271, EC 2.3.3.14). Catalysed by methanogen homocitrate synthase: L1994_01090.
Step 2: (R)-2-Hydroxybutane-1,2,4-tricarboxylate <=> (Z)-But-1-ene-1,2,4-tricarboxylate. (R)-2-Hydroxybutane-1,2,4-tricarboxylate <=> (Z)-But-1-ene-1,2,4-tricarboxylate + H2O (R03444, EC 4.2.1.114). Catalysed by methanogen homoaconitase large subunit: L1994_01085.
Step 3: (Z)-But-1-ene-1,2,4-tricarboxylate <=> Homoisocitrate. Homoisocitrate <=> (Z)-But-1-ene-1,2,4-tricarboxylate + H2O (R04371, EC 4.2.1.114). Catalysed by methanogen homoaconitase large subunit: L1994_01085.
  Alternative to steps 2-3: (R)-2-Hydroxybutane-1,2,4-tricarboxylate <=> Homoisocitrate (R09720, EC 4.2.1.114). Catalysed by methanogen homoaconitase large subunit: L1994_01085.
Step 4: Homoisocitrate <=> 2-Oxoadipate. Homoisocitrate + NAD+ <=> 2-Oxoadipate + CO2 + NADH + H+ (R01934, EC 1.1.1.87). Catalysed by methanogen homoisocitrate dehydrogenase: L1994_01070.
Step 5: 2-Oxoadipate + Acetyl-CoA <=> (R)-(Homo)2-citrate. 2-Oxoadipate + Acetyl-CoA + H2O <=> (R)-(Homo)2-citrate + CoA (R08331, EC 2.3.3.-). Catalysed by methanogen homocitrate synthase: L1994_01090.
Step 6: (R)-(Homo)2-citrate <=> cis-(Homo)2-aconitate. (R)-(Homo)2-citrate <=> cis-(Homo)2-aconitate + H2O (R10392, EC 4.2.1.114). Catalysed by methanogen homoaconitase large subunit: L1994_01085.
Step 7: cis-(Homo)2-aconitate <=> (-)-threo-Iso(homo)2-citrate. cis-(Homo)2-aconitate + H2O <=> (-)-threo-Iso(homo)2-citrate (R10393, EC 4.2.1.114). Catalysed by methanogen homoaconitase large subunit: L1994_01085.
  Alternative to steps 6-7: (R)-(Homo)2-citrate <=> (-)-threo-Iso(homo)2-citrate (R10391, EC 4.2.1.114). Catalysed by methanogen homoaconitase large subunit: L1994_01085.
Step 8: (-)-threo-Iso(homo)2-citrate <=> 2-Oxopimelate. (-)-threo-Iso(homo)2-citrate + NAD+ <=> 2-Oxopimelate + CO2 + NADH + H+ (R08214, EC 1.1.1.-). Catalysed by methanogen homoisocitrate dehydrogenase: L1994_01070.
Step 9: 2-Oxopimelate + Acetyl-CoA <=> (R)-(Homo)3-citrate. 2-Oxopimelate + Acetyl-CoA + H2O <=> (R)-(Homo)3-citrate + CoA (R08332, EC 2.3.3.-). Catalysed by methanogen homocitrate synthase: L1994_01090.
Step 10: (R)-(Homo)3-citrate <=> cis-(Homo)3-aconitate. (R)-(Homo)3-citrate <=> cis-(Homo)3-aconitate + H2O (R10395, EC 4.2.1.114). Catalysed by methanogen homoaconitase large subunit: L1994_01085.
Step 11: cis-(Homo)3-aconitate <=> (-)-threo-Iso(homo)3-citrate. cis-(Homo)3-aconitate + H2O <=> (-)-threo-Iso(homo)3-citrate (R10396, EC 4.2.1.114). Catalysed by methanogen homoaconitase large subunit: L1994_01085.
  Alternative to steps 10-11: (R)-(Homo)3-citrate <=> (-)-threo-Iso(homo)3-citrate (R10394, EC 4.2.1.114). Catalysed by methanogen homoaconitase large subunit: L1994_01085.
Step 12: (-)-threo-Iso(homo)3-citrate <=> 2-Oxosuberate. (-)-threo-Iso(homo)3-citrate + NAD+ <=> 2-Oxosuberate + CO2 + NADH + H+ (R08215, EC 1.1.1.-). Catalysed by methanogen homoisocitrate dehydrogenase: L1994_01070.

[Cobalamin biosynthesis, anaerobic, uroporphyrinogen III => sirohydrochlorin => cobyrinate a,c-diamide (module M00924, partly present)]
Step 1: Uroporphyrinogen III <=> Precorrin 2. 2 S-Adenosyl-L-methionine + Uroporphyrinogen III <=> 2 S-Adenosyl-L-homocysteine + Precorrin 2 (R03194, EC 2.1.1.107). Catalysed by uroporphyrin-III C-methyltransferase: cobA (L1994_04940).
Step 2: Precorrin 2 <=> Sirohydrochlorin. Precorrin 2 + NAD+ <=> Sirohydrochlorin + NADH + H+ (R03947, EC 1.3.1.76). Catalysed by precorrin-2 dehydrogenase: L1994_04915.
Step 3: Sirohydrochlorin <=> Cobalt-sirohydrochlorin. Sirohydrochlorin + Cobalt ion <=> Cobalt-sirohydrochlorin + 2 H+ (R05807, EC 4.99.1.3). Catalysed by sirohydrochlorin cobaltochelatase: L1994_02775; sirohydrochlorin cobalto/nickelchelatase: cfbA (L1994_05920).
Step 4: Cobalt-sirohydrochlorin <=> Cobalt-factor III. Cobalt-sirohydrochlorin + S-Adenosyl-L-methionine <=> Cobalt-factor III + S-Adenosyl-L-homocysteine (R05808, EC 2.1.1.151). Catalysed by precorrin-2/cobalt-factor-2 C20-methyltransferase: L1994_04675.
Step 5: Cobalt-factor III <=> Cobalt-precorrin 4. S-Adenosyl-L-methionine + Cobalt-factor III + Reduced acceptor <=> S-Adenosyl-L-homocysteine + Cobalt-precorrin 4 + Acceptor (R11580, EC 2.1.1.272). Catalysed by precorrin-3B C17-methyltransferase / cobalt-factor III methyltransferase: cobJ (L1994_04660).
Step 6: Cobalt-precorrin 4 <=> Cobalt-precorrin 5A. Cobalt-precorrin 4 + S-Adenosyl-L-methionine <=> Cobalt-precorrin 5A + S-Adenosyl-L-homocysteine (R05810, EC 2.1.1.271). Catalysed by precorrin-4/cobalt-precorrin-4 C11-methyltransferase: L1994_04670.
Step 7: Cobalt-precorrin 5A <=> Cobalt-precorrin 5B. Cobalt-precorrin 5A + H2O <=> Cobalt-precorrin 5B + Acetaldehyde (R07772, EC 3.7.1.12). Catalysed by cobalt-precorrin 5A hydrolase: cbiG (L1994_04665).
Step 8: Cobalt-precorrin 5B <=> Cobalt-precorrin 6. Cobalt-precorrin 5B + S-Adenosyl-L-methionine <=> Cobalt-precorrin 6 + S-Adenosyl-L-homocysteine (R07773, EC 2.1.1.195). Catalysed by cobalt-precorrin-5B (C1)-methyltransferase: L1994_04650.
Step 9: Cobalt-precorrin 6 <=> Cobalt-dihydro-precorrin 6. Reaction R05812. No gene is listed for this step.
Step 10: Cobalt-dihydro-precorrin 6 <=> Cobalt-precorrin 7. Cobalt-dihydro-precorrin 6 + S-Adenosyl-L-methionine <=> Cobalt-precorrin 7 + S-Adenosyl-L-homocysteine + CO2 (R07774, EC 2.1.1.196). Catalysed by cobalt-precorrin-6B (C15)-methyltransferase: cbiT (L1994_04680).
Step 11: Cobalt-precorrin 7 <=> Cobalt-precorrin 8. Cobalt-precorrin 7 + S-Adenosyl-L-methionine <=> Cobalt-precorrin 8 + S-Adenosyl-L-homocysteine (R07775, EC 2.1.1.289). Catalysed by cobalt-precorrin-7 (C5)-methyltransferase: L1994_04645.
Step 12: Cobalt-precorrin 8 <=> Cobyrinate (R05814, EC 5.4.99.60). Catalysed by precorrin-8X/cobalt-precorrin-8 methylmutase: L1994_04655.
Step 13: Cobyrinate <=> Cob(II)yrinate a,c diamide. Cobyrinate + 2 L-Glutamine + 2 ATP + 2 H2O <=> Cob(II)yrinate a,c diamide + 2 L-Glutamate + 2 ADP + 2 Orthophosphate (R05815, EC 6.3.5.11). Catalysed by cobyrinic acid a,c-diamide synthase: L1994_04620.

[De novo purine biosynthesis, PRPP + glutamine => IMP (module M00048, partly present)]
Step 1: 5-Phospho-alpha-D-ribose 1-diphosphate + L-Glutamine <=> 5-Phosphoribosylamine. 5-Phosphoribosylamine + Diphosphate + L-Glutamate <=> L-Glutamine + 5-Phospho-alpha-D-ribose 1-diphosphate + H2O (R01072, EC 2.4.2.14). Catalysed by amidophosphoribosyltransferase: purF (L1994_00410).
Step 2: 5-Phosphoribosylamine <=> 5'-Phosphoribosylglycinamide. ATP + 5-Phosphoribosylamine + Glycine <=> ADP + Orthophosphate + 5'-Phosphoribosylglycinamide (R04144, EC 6.3.4.13). Catalysed by phosphoribosylamine---glycine ligase: purD (L1994_06210).
Step 3: 5'-Phosphoribosylglycinamide <=> 5'-Phosphoribosyl-N-formylglycinamide. 10-Formyltetrahydrofolate + 5'-Phosphoribosylglycinamide <=> Tetrahydrofolate + 5'-Phosphoribosyl-N-formylglycinamide (R04325, EC 2.1.2.2). Catalysed by phosphoribosylglycinamide formyltransferase 1: purN (L1994_04055).
Step 4: 5'-Phosphoribosyl-N-formylglycinamide <=> 2-(Formamido)-N1-(5'-phosphoribosyl)acetamidine. ATP + 5'-Phosphoribosyl-N-formylglycinamide + L-Glutamine + H2O <=> ADP + Orthophosphate + 2-(Formamido)-N1-(5'-phosphoribosyl)acetamidine + L-Glutamate (R04463, EC 6.3.5.3). Catalysed by phosphoribosylformylglycinamidine synthase subunit PurS: purS (L1994_07985); phosphoribosylformylglycinamidine synthase subunit PurQ / glutaminase: purQ (L1994_07980); phosphoribosylformylglycinamidine synthase subunit PurL: purL (L1994_08505).
Step 5: 2-(Formamido)-N1-(5'-phosphoribosyl)acetamidine <=> Aminoimidazole ribotide. ATP + 2-(Formamido)-N1-(5'-phosphoribosyl)acetamidine <=> ADP + Orthophosphate + Aminoimidazole ribotide (R04208, EC 6.3.3.1). Catalysed by phosphoribosylformylglycinamidine cyclo-ligase: purM (L1994_00375).
Step 6: Aminoimidazole ribotide <=> 5-Carboxyamino-1-(5-phospho-D-ribosyl)imidazole. Reaction R07404. No gene is listed for this step.
Step 7: 5-Carboxyamino-1-(5-phospho-D-ribosyl)imidazole <=> 1-(5-Phospho-D-ribosyl)-5-amino-4-imidazolecarboxylate (R07405, EC 5.4.99.18). Catalysed by 5-(carboxyamino)imidazole ribonucleotide mutase: L1994_09315.
Step 8: 1-(5-Phospho-D-ribosyl)-5-amino-4-imidazolecarboxylate <=> 1-(5'-Phosphoribosyl)-5-amino-4-(N-succinocarboxamide)-imidazole. ATP + 1-(5-Phospho-D-ribosyl)-5-amino-4-imidazolecarboxylate + L-Aspartate <=> ADP + Orthophosphate + 1-(5'-Phosphoribosyl)-5-amino-4-(N-succinocarboxamide)-imidazole (R04591, EC 6.3.2.6). Catalysed by phosphoribosylaminoimidazole-succinocarboxamide synthase: L1994_04130, L1994_07990.
Step 9: 1-(5'-Phosphoribosyl)-5-amino-4-(N-succinocarboxamide)-imidazole <=> 1-(5'-Phosphoribosyl)-5-amino-4-imidazolecarboxamide. 1-(5'-Phosphoribosyl)-5-amino-4-(N-succinocarboxamide)-imidazole <=> Fumarate + 1-(5'-Phosphoribosyl)-5-amino-4-imidazolecarboxamide (R04559, EC 4.3.2.2). Catalysed by adenylosuccinate lyase: purB.
Step 10: 1-(5'-Phosphoribosyl)-5-amino-4-imidazolecarboxamide <=> 1-(5'-Phosphoribosyl)-5-formamido-4-imidazolecarboxamide. 10-Formyltetrahydrofolate + 1-(5'-Phosphoribosyl)-5-amino-4-imidazolecarboxamide <=> Tetrahydrofolate + 1-(5'-Phosphoribosyl)-5-formamido-4-imidazolecarboxamide (R04560, EC 2.1.2.3). Catalysed by phosphoribosylaminoimidazolecarboxamide formyltransferase / IMP cyclohydrolase: purH (L1994_08195).
Step 11: 1-(5'-Phosphoribosyl)-5-formamido-4-imidazolecarboxamide <=> IMP. IMP + H2O <=> 1-(5'-Phosphoribosyl)-5-formamido-4-imidazolecarboxamide (R01127, EC 3.5.4.10). Catalysed by phosphoribosylaminoimidazolecarboxamide formyltransferase / IMP cyclohydrolase: purH.

[Reductive pentose phosphate cycle (Calvin cycle) (module M00165, partly present)]
Step 1: CO2 + D-Ribulose 1,5-bisphosphate <=> 3-Phospho-D-glycerate. D-Ribulose 1,5-bisphosphate + CO2 + H2O <=> 2 3-Phospho-D-glycerate (R00024, EC 4.1.1.39). Catalysed by ribulose-bisphosphate carboxylase large chain: L1994_06790.
Step 2: 3-Phospho-D-glycerate <=> 3-Phospho-D-glyceroyl phosphate. ATP + 3-Phospho-D-glycerate <=> ADP + 3-Phospho-D-glyceroyl phosphate (R01512, EC 2.7.2.3). Catalysed by phosphoglycerate kinase: L1994_09495.
Step 3: 3-Phospho-D-glyceroyl phosphate <=> D-Glyceraldehyde 3-phosphate. D-Glyceraldehyde 3-phosphate + Orthophosphate + NAD+ <=> 3-Phospho-D-glyceroyl phosphate + NADH + H+ (R01061, EC 1.2.1.59). Catalysed by glyceraldehyde-3-phosphate dehydrogenase (NAD(P)+) (phosphorylating): L1994_10875. Alternatively: D-Glyceraldehyde 3-phosphate + Orthophosphate + NADP+ <=> 3-Phospho-D-glyceroyl phosphate + NADPH + H+ (R01063, EC 1.2.1.59). Catalysed by glyceraldehyde-3-phosphate dehydrogenase (NAD(P)+) (phosphorylating): L1994_10875.
Step 4: D-Glyceraldehyde 3-phosphate <=> Glycerone phosphate (R01015, EC 5.3.1.1). Catalysed by triosephosphate isomerase (TIM): tpiA (L1994_07235).
Step 5: D-Glyceraldehyde 3-phosphate + Glycerone phosphate <=> D-Fructose 1,6-bisphosphate. D-Fructose 1,6-bisphosphate <=> Glycerone phosphate + D-Glyceraldehyde 3-phosphate (R01068, EC 4.1.2.13). Catalysed by fructose-bisphosphate aldolase / 6-deoxy-5-ketofructose 1-phosphate synthase: L1994_04885; fructose-bisphosphate aldolase / 2-amino-3,7-dideoxy-D-threo-hept-6-ulosonate synthase: L1994_00985, L1994_00990.
Step 6: D-Fructose 1,6-bisphosphate <=> D-Fructose 6-phosphate. D-Fructose 1,6-bisphosphate + H2O <=> D-Fructose 6-phosphate + Orthophosphate (R00762, EC 3.1.3.11). Catalysed by fructose-1,6-bisphosphatase I: L1994_05070.
Step 7: D-Fructose 6-phosphate + D-Glyceraldehyde 3-phosphate <=> D-Erythrose 4-phosphate + D-Xylulose 5-phosphate. Reaction R01067. No gene is listed for this step.
Step 8: D-Erythrose 4-phosphate + Glycerone phosphate <=> Sedoheptulose 1,7-bisphosphate. Reaction R01829. No gene is listed for this step.
Step 9: From the product of step 7: D-Erythrose 4-phosphate + D-Fructose 6-phosphate <=> Sedoheptulose 7-phosphate + D-Glyceraldehyde 3-phosphate. Sedoheptulose 7-phosphate + D-Glyceraldehyde 3-phosphate <=> D-Erythrose 4-phosphate + D-Fructose 6-phosphate (R08575, EC 2.2.1.2). Catalysed by transaldolase: L1994_11725.
Step 10: From the product of step 8: Sedoheptulose 1,7-bisphosphate <=> Sedoheptulose 7-phosphate. Reaction R01845. No gene is listed for this step.
Step 11: Sedoheptulose 7-phosphate + D-Glyceraldehyde 3-phosphate <=> D-Ribose 5-phosphate + D-Xylulose 5-phosphate. Reaction R01641. No gene is listed for this step.
Step 12: D-Ribose 5-phosphate <=> D-Ribulose 5-phosphate. Reaction R01056 (rpiA), as in step 3 of module M00580.
Step 13: From the product of step 11: D-Xylulose 5-phosphate <=> D-Ribulose 5-phosphate. Reaction R01529. No gene is listed for this step.
Step 14: D-Ribulose 5-phosphate <=> D-Ribulose 1,5-bisphosphate. ATP + D-Ribulose 5-phosphate <=> ADP + D-Ribulose 1,5-bisphosphate (R01523, EC 2.7.1.19). Catalysed by phosphoribulokinase: L1994_08305.

[Histidine biosynthesis, PRPP => histidine (module M00026, partly present)]
Step 1: 5-Phospho-alpha-D-ribose 1-diphosphate <=> 1-(5-Phospho-D-ribosyl)-ATP. 1-(5-Phospho-D-ribosyl)-ATP + Diphosphate <=> ATP + 5-Phospho-alpha-D-ribose 1-diphosphate (R01071, EC 2.4.2.17). Catalysed by ATP phosphoribosyltransferase: hisG (L1994_02545).
Step 2: 1-(5-Phospho-D-ribosyl)-ATP <=> Phosphoribosyl-AMP. 1-(5-Phospho-D-ribosyl)-ATP + H2O <=> Phosphoribosyl-AMP + Diphosphate (R04035, EC 3.6.1.31). Catalysed by phosphoribosyl-ATP pyrophosphohydrolase: hisE (L1994_01875).
Step 3: Phosphoribosyl-AMP <=> 5-(5-Phospho-D-ribosylaminoformimino)-1-(5-phosphoribosyl)-imidazole-4-carboxamide. Phosphoribosyl-AMP + H2O <=> 5-(5-Phospho-D-ribosylaminoformimino)-1-(5-phosphoribosyl)-imidazole-4-carboxamide (R04037, EC 3.5.4.19). Catalysed by phosphoribosyl-AMP cyclohydrolase: hisI (L1994_04830).
Step 4: 5-(5-Phospho-D-ribosylaminoformimino)-1-(5-phosphoribosyl)-imidazole-4-carboxamide <=> N-(5'-Phospho-D-1'-ribulosylformimino)-5-amino-1-(5''-phospho-D-ribosyl)-4-imidazolecarboxamide (R04640, EC 5.3.1.16). Catalysed by phosphoribosylformimino-5-aminoimidazole carboxamide ribotide isomerase: L1994_01840, hisA (L1994_02550).
Step 5: N-(5'-Phospho-D-1'-ribulosylformimino)-5-amino-1-(5''-phospho-D-ribosyl)-4-imidazolecarboxamide <=> D-erythro-1-(Imidazol-4-yl)glycerol 3-phosphate. N-(5'-Phospho-D-1'-ribulosylformimino)-5-amino-1-(5''-phospho-D-ribosyl)-4-imidazolecarboxamide + L-Glutamine <=> D-erythro-1-(Imidazol-4-yl)glycerol 3-phosphate + 1-(5'-Phosphoribosyl)-5-amino-4-imidazolecarboxamide + L-Glutamate (R04558, EC 4.3.2.10). Catalysed by imidazole glycerol-phosphate synthase subunit HisF: hisF (L1994_00035); imidazole glycerol-phosphate synthase subunit HisH: hisH (L1994_03820).
Step 6: D-erythro-1-(Imidazol-4-yl)glycerol 3-phosphate <=> 3-(Imidazol-4-yl)-2-oxopropyl phosphate. D-erythro-1-(Imidazol-4-yl)glycerol 3-phosphate <=> 3-(Imidazol-4-yl)-2-oxopropyl phosphate + H2O (R03457, EC 4.2.1.19). Catalysed by imidazoleglycerol-phosphate dehydratase: hisB (L1994_02555).
Step 7: 3-(Imidazol-4-yl)-2-oxopropyl phosphate <=> L-Histidinol phosphate. L-Histidinol phosphate + 2-Oxoglutarate <=> 3-(Imidazol-4-yl)-2-oxopropyl phosphate + L-Glutamate (R03243, EC 2.6.1.9). Catalysed by histidinol-phosphate aminotransferase: hisC (L1994_01575).
Step 8: L-Histidinol phosphate <=> L-Histidinol. Reaction R03013. No gene is listed for this step.
Step 9: L-Histidinol <=> L-Histidinal. L-Histidinol + NAD+ <=> L-Histidinal + NADH + H+ (R03012, EC 1.1.1.23). Catalysed by histidinol dehydrogenase: hisD (L1994_01505).
Step 10: L-Histidinal <=> L-Histidine. L-Histidinal + H2O + NAD+ <=> L-Histidine + NADH + H+ (R01163, EC 1.1.1.23). Catalysed by histidinol dehydrogenase: hisD.

[Glycolysis (Embden-Meyerhof pathway), glucose => pyruvate (module M00001, partly present)]
Step 1: alpha-D-Glucose <=> alpha-D-Glucose 6-phosphate. ATP + alpha-D-Glucose <=> ADP + alpha-D-Glucose 6-phosphate (R01786, EC 2.7.1.2). Catalysed by glucokinase: L1994_04960.
Step 2: alpha-D-Glucose 6-phosphate <=> D-Fructose 6-phosphate (R13199, EC 5.3.1.9). Catalysed by glucose-6-phosphate isomerase, archaeal: L1994_00170.
Step 3: D-Fructose 6-phosphate <=> D-Fructose 1,6-bisphosphate. Reaction R00756 or R05805. No gene is listed for this step.
Step 4: D-Fructose 1,6-bisphosphate <=> Glycerone phosphate + D-Glyceraldehyde 3-phosphate. Reaction R01068 (L1994_04885, L1994_00985, L1994_00990), as in step 5 of module M00165.
Step 5: Glycerone phosphate <=> D-Glyceraldehyde 3-phosphate. Reaction R01015 (tpiA), as in step 4 of module M00165.
Step 6: D-Glyceraldehyde 3-phosphate <=> 3-Phospho-D-glyceroyl phosphate. Reaction R01061 (L1994_10875), as in step 3 of module M00165. Alternatively: Reaction R01063 (L1994_10875), as in step 3 of module M00165.
Step 7: 3-Phospho-D-glyceroyl phosphate <=> 3-Phospho-D-glycerate. Reaction R01512 (L1994_09495), as in step 2 of module M00165.
Step 8: 3-Phospho-D-glycerate <=> 2-Phospho-D-glycerate. 2-Phospho-D-glycerate <=> 3-Phospho-D-glycerate (R01518, EC 5.4.2.11, 5.4.2.12). Catalysed by 2,3-bisphosphoglycerate-dependent phosphoglycerate mutase: gpmA (L1994_11575); 2,3-bisphosphoglycerate-independent phosphoglycerate mutase: L1994_10960.
Step 9: 2-Phospho-D-glycerate <=> Phosphoenolpyruvate. 2-Phospho-D-glycerate <=> Phosphoenolpyruvate + H2O (R00658, EC 4.2.1.11). Catalysed by enolase 1/2/3: eno (L1994_08220).
Step 10: Phosphoenolpyruvate <=> Pyruvate. Reaction R00200. No gene is listed for this step.

[Lysine biosynthesis, succinyl-DAP pathway, aspartate => lysine (module M00016, partly present)]
Step 1: L-Aspartate <=> 4-Phospho-L-aspartate. Reaction R00480 (L1994_00370), as in step 1 of module M00527.
Step 2: 4-Phospho-L-aspartate <=> L-Aspartate 4-semialdehyde. Reaction R02291 (asd), as in step 2 of module M00527.
Step 3: L-Aspartate 4-semialdehyde <=> (2S,4S)-4-Hydroxy-2,3,4,5-tetrahydrodipicolinate. Reaction R10147 (dapA), as in step 3 of module M00527.
Step 4: (2S,4S)-4-Hydroxy-2,3,4,5-tetrahydrodipicolinate <=> 2,3,4,5-Tetrahydrodipicolinate. Reaction R04198 (dapB), as in step 4 of module M00527. Alternatively: Reaction R04199 (dapB), as in step 4 of module M00527.
Step 5: 2,3,4,5-Tetrahydrodipicolinate <=> N-Succinyl-2-L-amino-6-oxoheptanedioate. Reaction R04365. No gene is listed for this step.
Step 6: N-Succinyl-2-L-amino-6-oxoheptanedioate <=> N-Succinyl-LL-2,6-diaminoheptanedioate. N-Succinyl-LL-2,6-diaminoheptanedioate + 2-Oxoglutarate <=> N-Succinyl-2-L-amino-6-oxoheptanedioate + L-Glutamate (R04475, EC 2.6.1.17). Catalysed by acetylornithine/N-succinyldiaminopimelate aminotransferase: L1994_01570.
Step 7: N-Succinyl-LL-2,6-diaminoheptanedioate <=> LL-2,6-Diaminoheptanedioate. N-Succinyl-LL-2,6-diaminoheptanedioate + H2O <=> Succinate + LL-2,6-Diaminoheptanedioate (R02734, EC 3.5.1.18). Catalysed by succinyl-diaminopimelate desuccinylase: L1994_05465.
Step 8: LL-2,6-Diaminoheptanedioate <=> meso-2,6-Diaminoheptanedioate. Reaction R02735 (dapF), as in step 6 of module M00527.
Step 9: meso-2,6-Diaminoheptanedioate <=> L-Lysine. Reaction R00451 (lysA), as in step 7 of module M00527.

[Deoxyribonucleotide biosynthesis, ADP/GDP/CDP/UDP => dATP/dGTP/dCTP/dUTP (module M00053, partly present)]
Step 1: ADP <=> dADP. dADP + Thioredoxin disulfide + H2O <=> Thioredoxin + ADP (R02017, EC 1.17.4.1). Catalysed by ribonucleoside-diphosphate reductase alpha chain: L1994_10615.
Step 2: dADP <=> dATP. ATP + dADP <=> ADP + dATP (R01137, EC 2.7.4.6). Catalysed by nucleoside-diphosphate kinase: ndk.
Step 3: New starting compound: GDP <=> dGDP. dGDP + Thioredoxin disulfide + H2O <=> GDP + Thioredoxin (R02019, EC 1.17.4.1). Catalysed by ribonucleoside-diphosphate reductase alpha chain: L1994_10615.
Step 4: dGDP <=> dGTP. ATP + dGDP <=> ADP + dGTP (R01857, EC 2.7.4.6). Catalysed by nucleoside-diphosphate kinase: ndk.
Step 5: New starting compound: CDP <=> dCDP. dCDP + Thioredoxin disulfide + H2O <=> Thioredoxin + CDP (R02024, EC 1.17.4.1). Catalysed by ribonucleoside-diphosphate reductase alpha chain: L1994_10615.
Step 6: dCDP <=> dCTP. ATP + dCDP <=> ADP + dCTP (R02326, EC 2.7.4.6). Catalysed by nucleoside-diphosphate kinase: ndk.
Step 7: New starting compound: UDP <=> dUDP. dUDP + Thioredoxin disulfide + H2O <=> Thioredoxin + UDP (R02018, EC 1.17.4.1). Catalysed by ribonucleoside-diphosphate reductase alpha chain: L1994_10615.
Step 8: dUDP <=> dUTP. ATP + dUDP <=> ADP + dUTP (R02331, EC 2.7.4.6). Catalysed by nucleoside-diphosphate kinase: ndk.

[Reductive citrate cycle (Arnon-Buchanan cycle) (module M00173, partly present)]
Step 1: Acetyl-CoA <=> Pyruvate. Reaction R01196 (porA, L1994_00450, L1994_08595, L1994_00440, L1994_08580, L1994_00435, L1994_08585, L1994_02510, L1994_02515), as in step 1 of module M00620.
Step 2: Pyruvate <=> Phosphoenolpyruvate. ATP + Pyruvate + H2O <=> AMP + Phosphoenolpyruvate + Orthophosphate (R00199, EC 2.7.9.2). Catalysed by pyruvate, water dikinase: ppsA (L1994_09185).
Step 3: Phosphoenolpyruvate <=> Oxaloacetate. Orthophosphate + Oxaloacetate <=> H2O + Phosphoenolpyruvate + CO2 (R00345, EC 4.1.1.31). Catalysed by phosphoenolpyruvate carboxylase: L1994_07595.
  Alternative to steps 2-3: Pyruvate <=> Oxaloacetate. Reaction R00344 (L1994_04515, L1994_04510), as in step 2 of module M00620.
Step 4: Oxaloacetate <=> (S)-Malate. Reaction R00342 (L1994_06665, L1994_10190), as in step 3 of module M00620.
Step 5: (S)-Malate <=> Fumarate. Reaction R01082 (L1994_02495, L1994_02500), as in step 4 of module M00620.
Step 6: Fumarate <=> Succinate. Reaction R02164 or R00402. No gene is listed for this step.
Step 7: Succinate <=> Succinyl-CoA. Reaction R00405 (sucD, sucC), as in step 6 of module M00620.
Step 8: Succinyl-CoA <=> 2-Oxoglutarate. Reaction R01197 (L1994_02510, L1994_02515, L1994_02505, L1994_02520), as in step 7 of module M00620.
Step 9: 2-Oxoglutarate <=> Isocitrate. Reaction R00267. No gene is listed for this step.
Step 10: Isocitrate <=> cis-Aconitate. Reaction R01900. No gene is listed for this step.
Step 11: cis-Aconitate <=> Citrate. Reaction R01325. No gene is listed for this step.
Step 12: Citrate <=> (3S)-Citryl-CoA. Reaction R01322. No gene is listed for this step.
Step 13: (3S)-Citryl-CoA <=> Oxaloacetate + Acetyl-CoA. Reaction R00354. No gene is listed for this step.

[Heme biosynthesis, plants and bacteria, glutamate => heme (module M00121, partly present)]
Step 1: L-Glutamate <=> L-Glutamyl-tRNA(Glu). tRNA(Glu) + L-Glutamate + ATP <=> L-Glutamyl-tRNA(Glu) + Diphosphate + AMP (R05578, EC 6.1.1.17). Catalysed by glutamyl-tRNA synthetase: L1994_07775.
Step 2: L-Glutamyl-tRNA(Glu) <=> (S)-4-Amino-5-oxopentanoate. L-Glutamyl-tRNA(Glu) + NADPH + H+ <=> (S)-4-Amino-5-oxopentanoate + tRNA(Glu) + NADP+ (R04109, EC 1.2.1.70). Catalysed by glutamyl-tRNA reductase: hemA (L1994_04920).
Step 3: (S)-4-Amino-5-oxopentanoate <=> 5-Aminolevulinate. 5-Aminolevulinate <=> (S)-4-Amino-5-oxopentanoate (R02272, EC 5.4.3.8). Catalysed by glutamate-1-semialdehyde 2,1-aminomutase: hemL (L1994_04930).
Step 4: 5-Aminolevulinate <=> Porphobilinogen. 2 5-Aminolevulinate <=> Porphobilinogen + 2 H2O (R00036, EC 4.2.1.24). Catalysed by porphobilinogen synthase: hemB (L1994_04925).
Step 5: Porphobilinogen <=> Hydroxymethylbilane. 4 Porphobilinogen + H2O <=> Hydroxymethylbilane + 4 Ammonia (R00084, EC 2.5.1.61). Catalysed by hydroxymethylbilane synthase: hemC (L1994_04935).
Step 6: Hydroxymethylbilane <=> Uroporphyrinogen III. Hydroxymethylbilane <=> Uroporphyrinogen III + H2O (R03165, EC 4.2.1.75). Catalysed by uroporphyrinogen-III synthase: L1994_09115.
Step 7: Uroporphyrinogen III <=> Coproporphyrinogen III. Reaction R03197. No gene is listed for this step.
Step 8: Coproporphyrinogen III <=> Protoporphyrinogen IX. Reaction R03220 or R06895. No gene is listed for this step.
Step 9: Protoporphyrinogen IX <=> Protoporphyrin. Protoporphyrinogen IX + 3 Quinone <=> Protoporphyrin + 3 Hydroquinone (R09489, EC 1.3.5.3). Catalysed by menaquinone-dependent protoporphyrinogen oxidase: L1994_06725.
Step 10: Protoporphyrin <=> Heme. Reaction R00310. No gene is listed for this step.

[Coenzyme A biosynthesis, archaea, 2-oxoisovalerate => 4-phosphopantoate => CoA (module M00914, partly present)]
Step 1: 3-Methyl-2-oxobutanoic acid <=> 2-Dehydropantoate. Reaction R01226. No gene is listed for this step.
Step 2: 2-Dehydropantoate <=> (R)-Pantoate. (R)-Pantoate + NADP+ <=> 2-Dehydropantoate + NADPH + H+ (R02472, EC 1.1.1.169). Catalysed by 2-dehydropantoate 2-reductase: L1994_04895, L1994_06690.
Step 3: (R)-Pantoate <=> (R)-4-Phosphopantoate. ATP + (R)-Pantoate <=> ADP + (R)-4-Phosphopantoate (R09378, EC 2.7.1.169). Catalysed by pantoate kinase: L1994_05995.
Step 4: (R)-4-Phosphopantoate <=> D-4'-Phosphopantothenate. ATP + (R)-4-Phosphopantoate + beta-Alanine <=> AMP + Diphosphate + D-4'-Phosphopantothenate (R09379, EC 6.3.2.36). Catalysed by 4-phosphopantoate---beta-alanine ligase: L1994_05990.
Step 5: D-4'-Phosphopantothenate <=> (R)-4'-Phosphopantothenoyl-L-cysteine. CTP + D-4'-Phosphopantothenate + L-Cysteine <=> CMP + Diphosphate + (R)-4'-Phosphopantothenoyl-L-cysteine (R04231, EC 6.3.2.5). Catalysed by phosphopantothenoylcysteine decarboxylase / phosphopantothenate---cysteine ligase: coaBC (L1994_06000).
Step 6: (R)-4'-Phosphopantothenoyl-L-cysteine <=> Pantetheine 4'-phosphate. (R)-4'-Phosphopantothenoyl-L-cysteine <=> Pantetheine 4'-phosphate + CO2 (R03269, EC 4.1.1.36). Catalysed by phosphopantothenoylcysteine decarboxylase / phosphopantothenate---cysteine ligase: coaBC.
Step 7: Pantetheine 4'-phosphate <=> Dephospho-CoA. ATP + Pantetheine 4'-phosphate <=> Diphosphate + Dephospho-CoA (R03035, EC 2.7.7.3). Catalysed by pantetheine-phosphate adenylyltransferase: L1994_03545.
Step 8: Dephospho-CoA <=> CoA. GTP + Dephospho-CoA <=> GDP + CoA (R12608, EC 2.7.1.237). Catalysed by GTP-dependent dephospho-CoA kinase: L1994_10525.

[Cobalamin biosynthesis, aerobic, uroporphyrinogen III => precorrin 2 => cobyrinate a,c-diamide (module M00925, partly present)]
Step 1: Uroporphyrinogen III <=> Precorrin 2. Reaction R03194 (cobA), as in step 1 of module M00924.
Step 2: Precorrin 2 <=> Precorrin 3A. S-Adenosyl-L-methionine + Precorrin 2 <=> S-Adenosyl-L-homocysteine + Precorrin 3A + H+ (R03948, EC 2.1.1.130). Catalysed by precorrin-2/cobalt-factor-2 C20-methyltransferase: L1994_04675.
Step 3: Precorrin 3A <=> Precorrin 3B. Reaction R05217. No gene is listed for this step.
Step 4: Precorrin 3B <=> Precorrin 4. S-Adenosyl-L-methionine + Precorrin 3B <=> S-Adenosyl-L-homocysteine + Precorrin 4 (R05180, EC 2.1.1.131). Catalysed by precorrin-3B C17-methyltransferase / cobalt-factor III methyltransferase: cobJ.
